Lactobacillus paracasei subsp. paracasei DSM 5622 (Tjmoutinho/Lactobacillus): Propanoate metabolism
Organism: Lacticaseibacillus paracasei subsp. paracasei ATCC 25302 = DSM 5622 = JCM 8130
8 reactions and 11 genes.
The model file names no subsystems; reactions are grouped by the subsystem or pathway that their identifiers have in BiGG, VMH, KEGG or MetaCyc, so a group may be only a fragment of its pathway.

- Pyruvate + D-methylmalonyl-CoA ⇌ Oxaloacetate + Propionyl-CoA in the cytosol. (S)-2-Methyl-3-oxopropanoyl-CoA:pyruvate carboxyltransferase (EC 2.1.3.1), encoded by 1423829_._3_._peg_._1135.
- Pyruvate + Malonyl-CoA ⇌ Acetyl-CoA + Oxaloacetate in the cytosol. Malonyl-CoA:pyruvate carboxytransferase (EC 2.1.3.1), encoded by 1423829_._3_._peg_._1135.
- CoA + 2-Oxobutyrate ⇌ Formate + Propionyl-CoA in the cytosol. propanoyl-CoA:formate C-propanoyltransferase (EC 2.3.1.-, 2.3.1.54), encoded by 1423829_._3_._peg_._1963.
- Phosphate + Propionyl-CoA ⇌ CoA + Propionyl phosphate in the cytosol. propanoyl-CoA:phosphate propanoyltransferase (EC 2.3.1.-, 2.3.1.222, 2.3.1.8), encoded by 1423829_._3_._peg_._1195.
- ATP + Propionate ⇌ ADP + Propionyl phosphate in the cytosol. ATP:propanoate phosphotransferase (EC 2.7.2.1, 2.7.2.15), encoded by 1423829_._3_._peg_._2540 or 1423829_._3_._peg_._2751.
- NADP + CoA + 3-Oxopropanoate ⇌ NADPH + H+ + Malonyl-CoA in the cytosol. 3-oxopropanoate:NADP+ oxidoreductase (CoA-malonylating) (EC 1.2.1.-, 1.2.1.18, 1.2.1.75), encoded by 1423829_._3_._peg_._1231.
- H2O + D-methylmalonyl-CoA ⇌ CoA + H+ + Methylmalonate in the cytosol. (S)-Methylmalonyl-CoA hydrolase (EC 3.1.2.17), encoded by 1423829_._3_._peg_._732.
- NAD + 2-Hydroxybutyrate ⇌ NADH + H+ + 2-Oxobutyrate in the cytosol. 2-Hydroxybutyrate:NAD+ oxidoreductase (EC 1.1.1.27), encoded by 1423829_._3_._peg_._1058 or 1423829_._3_._peg_._2414 or 1423829_._3_._peg_._904 or 1423829_._3_._peg_._999.